A KEGG organism pathway
Organism: Yersinia pestis Nepal516 (biovar Antiqua) (Prokaryotes > Bacteria > Enterobacteria > Yersinia)
The steps and any description are KEGG's general ones. This genome's genes are matched to them by orthology.

Reaction sequence 1 (genes listed for only part of it)
1. L-Histidine <=> D-Histidine. Reaction R12313. No gene is listed for this step.
2. D-Histidine => (2S)-2-Amino-4-{[(1R)-1-carboxy-2-(1H-imidazol-4-yl)ethyl]amino}butanoate. S-Adenosyl-L-methionine + D-Histidine <=> (2S)-2-Amino-4-{[(1R)-1-carboxy-2-(1H-imidazol-4-yl)ethyl]amino}butanoate + 5'-Methylthioadenosine (R12341, EC 2.5.1.152). Catalysed by histidine 2-aminobutanoyltransferase: YPN_2638.
3. (2S)-2-Amino-4-{[(1R)-1-carboxy-2-(1H-imidazol-4-yl)ethyl]amino}butanoate => Staphylopine. Staphylopine + NADP+ + H2O <=> (2S)-2-Amino-4-{[(1R)-1-carboxy-2-(1H-imidazol-4-yl)ethyl]amino}butanoate + Pyruvate + NADPH + H+ (R12237, EC 1.5.1.52). Catalysed by staphylopine/pseudopaline/yersinopine dehydrogenase: YPN_2637.

Further reactions
- L-Arginine <=> D-Arginine (R00567, EC 5.1.1.10). Catalysed by amino-acid racemase: YPN_2188; amino-acid racemase: YPN_1944.
- L-Alanine <=> D-Alanine (R00401, EC 5.1.1.1). Catalysed by alanine racemase: YPN_3349.
- D-Alanine => D-Alanyl-D-alanine. ATP + 2 D-Alanine <=> ADP + Orthophosphate + D-Alanyl-D-alanine (R01150, EC 6.3.2.4). Catalysed by D-alanine-D-alanine ligase: YPN_0423.
- L-Glutamine <=> D-Glutamine (R00579, EC 5.1.1.10). Catalysed by amino-acid racemase: YPN_2188; amino-acid racemase: YPN_1944.
- D-Glutamine => D-Glutamate. D-Glutamine + H2O <=> D-Glutamate + Ammonia (R01579, EC 3.5.1.2). Catalysed by glutaminase: YPN_3147.
- D-Glutamate => UDP-N-acetylmuramoyl-L-alanyl-D-glutamate. ATP + UDP-N-acetylmuramoyl-L-alanine + D-Glutamate <=> ADP + Orthophosphate + UDP-N-acetylmuramoyl-L-alanyl-D-glutamate (R02783, EC 6.3.2.9). Catalysed by UDP-N-acetylmuramoylalanine--D-glutamate ligase: YPN_0419.
- N-Acetyl-D-glutamate <=> N-Acetyl-L-glutamate (R13097, EC 5.1.1.25). Catalysed by L-Ala-D/L-Glu epimerase / N-acetyl-D-glutamate racemase: YPN_1801.
- L-Glutamate <=> D-Glutamate (R00260, EC 5.1.1.3). Catalysed by glutamate racemase: YPN_0058.
- L-Serine <=> D-Serine (R00589, EC 5.1.1.10). Catalysed by amino-acid racemase: YPN_2188; amino-acid racemase: YPN_1944.
- L-Ornithine <=> D-Ornithine (R00672, EC 5.1.1.10). Catalysed by amino-acid racemase: YPN_2188; amino-acid racemase: YPN_1944.
- D-Phenylalanine => Phenylpyruvate. D-Phenylalanine + H2O + Quinone <=> Phenylpyruvate + Ammonia + Hydroquinone (R01374, EC 1.4.5.1). Catalysed by D-amino-acid dehydrogenase: YPN_1614.
- L-Cysteine <=> D-Cysteine (R00903, EC 5.1.1.10). Catalysed by amino-acid racemase: YPN_2188; amino-acid racemase: YPN_1944.
- D-Cysteine => Pyruvate. D-Cysteine + H2O <=> Hydrogen sulfide + Ammonia + Pyruvate (R01874, EC 4.4.1.15). Catalysed by D-cysteine desulfhydrase: YPN_2278.
- LL-2,6-Diaminoheptanedioate <=> meso-2,6-Diaminoheptanedioate (R02735, EC 5.1.1.7). Catalysed by diaminopimelate epimerase: YPN_0119.
- meso-2,6-Diaminoheptanedioate => L-Lysine. meso-2,6-Diaminoheptanedioate <=> L-Lysine + CO2 (R00451, EC 4.1.1.20). Catalysed by diaminopimelate decarboxylase: YPN_3000.
- L-Lysine <=> D-Lysine (R00460, EC 5.1.1.10). Catalysed by amino-acid racemase: YPN_2188; amino-acid racemase: YPN_1944.
- Pseudopaline + NADP+ + H2O <=> N-[(3S)-3-Amino-3-carboxypropyl]-L-histidine + 2-Oxoglutarate + NADPH + H+ (R13703). Catalysed by staphylopine/pseudopaline/yersinopine dehydrogenase: YPN_2637.

This pathway is D-Amino acid metabolism - Yersinia pestis Nepal516 (biovar Antiqua).
KEGG pathway ypn00470
Class: Metabolism > Metabolism of other amino acids
